model (cdalldorf/coralme): Cysteine Metabolism
Organism: an organism or community that the file does not name
11 reactions and 17 genes.
The model file names no subsystems; reactions are grouped by the subsystem or pathway that their identifiers have in BiGG, VMH, KEGG or MetaCyc, so a group may be only a fragment of its pathway.

reaction | equation | compartment | EC | gene rule | PMID
Adenylyl-sulfate kinase | Adenosine 5'-phosphosulfate + ATP -> ADP + H+ + 3'-Phosphoadenylyl sulfate | cytosol | 2.7.1.25, 2.7.7.4 | G_PA14_57720 [I9X29_24935] and G_PA14_57710 [I9X29_24930] | -
Phosphoadenylyl-sulfate reductase (thioredoxin) | 3'-Phosphoadenylyl sulfate + Reduced thioredoxin -> 2 H+ + Adenosine 3',5'-bisphosphate + Sulfite + Oxidized thioredoxin | cytosol | 1.8.4.8 | (G_PA14_41840 [I9X29_17350] and G_PA14_11340 [I9X29_04555]) or (G_PA14_41840 [I9X29_17350] and G_PA14_69200 [I9X29_29165]) | -
3',5'-bisphosphate nucleotidase | H2O + Adenosine 3',5'-bisphosphate -> AMP + Phosphate | cytosol | 3.1.3.7, 3.1.3.97 | G_PA14_68370 [I9X29_28830] | -
Sulfite reductase (NADPH2) | 5 H+ + 3 NADPH + Sulfite -> 3 H2O + Hydrogen sulfide + 3 NADP+ | cytosol | 1.8.1.2 | G_PA14_10550 [I9X29_04195] or G_PA14_40770 [I9X29_16530] or G_PA14_58560 [I9X29_25285] | -
Cysteine synthase | O-Acetyl-L-serine + Hydrogen sulfide -> Acetate + L-Cysteine + H+ | cytosol | 2.5.1.47, 2.5.1.65 | G_PA14_29110 [I9X29_11980] or G_PA14_52210 [I9X29_22370] or G_PA14_50660 [I9X29_20995] | -
Cysteine Desulfhydrase | L-Cysteine + H2O -> Hydrogen sulfide + Ammonium + Pyruvate | cytosol | 4.4.1.1, 4.4.1.28, 4.4.1.8 | G_PA14_05230 [I9X29_02055] | -
Phosphoadenylyl-sulfate reductase (glutaredoxin) | Glutaredoxin (reduced) + 3'-Phosphoadenylyl sulfate -> Glutaredoxin (oxidized) + 2 H+ + Adenosine 3',5'-bisphosphate + Sulfite | cytosol | 1.8.4.8 | G_PA14_41840 [I9X29_17350] and G_PA14_67740 [I9X29_28550] | -
Alanyl aminopeptidase (cys-gly) | Cys-Gly + H2O -> L-Cysteine + Glycine | cytosol | 3.4.11.1, 3.4.11.2, 3.4.11.23, 3.4.13.-, 3.4.13.18 | G_PA14_24270 [I9X29_09940] or G_PA14_14470 [I9X29_05745] | -
Serine O-acetyltransferase | Acetyl-CoA + L-Serine <-> O-Acetyl-L-serine + CoA | cytosol | 2.3.1.30 | G_PA14_14700 [I9X29_06095] | -
O-acetyl-L-serine sulfhydrylase | O-Acetyl-L-serine + Thiosulfate -> Acetate + S-Sulfo-L-cysteine | cytosol | 2.5.1.47 | G_PA14_52210 [I9X29_22370] | -
S-sulfo-L-cysteine sulfite lyase | 2 Reduced glutathione + S-Sulfo-L-cysteine -> L-Cysteine + Oxidized glutathione + H+ + Sulfite | cytosol | - | - | -

Genes: G_PA14_57720, G_PA14_57710, G_PA14_24270, G_PA14_14470, G_PA14_68370, G_PA14_05230, G_PA14_29110, G_PA14_52210, G_PA14_50660, G_PA14_41840, G_PA14_11340, G_PA14_69200, G_PA14_67740, G_PA14_14700, G_PA14_10550, G_PA14_40770, G_PA14_58560